# Vitamin B6 metabolism - Bacillus megaterium WSH-002
KEGG pathway bmh00750
Organism: Bacillus megaterium WSH-002 (Prokaryotes > Bacteria > Bacilli > Priestia)
Derived from the reference map by orthology, which does not show that the pathway is active here.
Class: Metabolism > Metabolism of cofactors and vitamins

[Reactions]
  2-Oxo-3-hydroxy-4-phosphobutanoate <=> O-Phospho-4-hydroxy-L-threonine. O-Phospho-4-hydroxy-L-threonine + 2-Oxoglutarate <=> 2-Oxo-3-hydroxy-4-phosphobutanoate + L-Glutamate (R05085, EC 2.6.1.52). Catalysed by phosphoserine aminotransferase: serC (BMWSH_4651).
  D-Ribose 5-phosphate + D-Glyceraldehyde 3-phosphate + L-Glutamine => Pyridoxal phosphate. D-Ribose 5-phosphate + D-Glyceraldehyde 3-phosphate + L-Glutamine <=> Pyridoxal phosphate + L-Glutamate + 3 H2O + Orthophosphate (R10089, EC 4.3.3.6). Catalysed by pyridoxal 5'-phosphate synthase pdxS subunit: BMWSH_2868, pdxS (BMWSH_4972); pyridoxal 5'-phosphate synthase pdxT subunit: pdxT (BMWSH_4971).
  O-Phospho-4-hydroxy-L-threonine => 4-Hydroxy-L-threonine. O-Phospho-4-hydroxy-L-threonine + H2O <=> 4-Hydroxy-L-threonine + Orthophosphate (R05086, EC 4.2.3.1). Catalysed by threonine synthase: BMWSH_0300, thrC (BMWSH_1775).
  Pyridoxal => Pyridoxal phosphate. ATP + Pyridoxal <=> ADP + Pyridoxal phosphate (R00174, EC 2.7.1.35). Catalysed by pyridoxine kinase: thiD2 (BMWSH_0064).
  Pyridoxine => Pyridoxine phosphate. ATP + Pyridoxine <=> ADP + Pyridoxine phosphate (R01909, EC 2.7.1.35). Catalysed by pyridoxine kinase: thiD2.
  Pyridoxamine => Pyridoxamine phosphate. ATP + Pyridoxamine <=> ADP + Pyridoxamine phosphate (R02493, EC 2.7.1.35). Catalysed by pyridoxine kinase: thiD2.

[Modules complete in this genome]
  Pyridoxal phosphate biosynthesis, R5P + glyceraldehyde-3P + glutamine => pyridoxal-P (M00916)
